Inositol phosphate metabolism - Lysinibacillus sp. CD3-6
KEGG pathway lyc00562
Organism: Lysinibacillus sp. CD3-6 (Prokaryotes > Bacteria > Bacilli > Lysinibacillus)
The steps and any description are KEGG's general ones. This genome's genes are matched to them by orthology.
Class: Metabolism > Carbohydrate metabolism

Reactions
  1D-myo-Inositol 3-phosphate => myo-Inositol. 1D-myo-Inositol 3-phosphate + H2O <=> myo-Inositol + Orthophosphate (R01187, EC 3.1.3.25). Catalysed by myo-inositol-1(or 4)-monophosphatase: FH508_0004655.
  Inositol 1-phosphate => myo-Inositol. Inositol 1-phosphate + H2O <=> myo-Inositol + Orthophosphate (R01185, EC 3.1.3.25). Catalysed by myo-inositol-1(or 4)-monophosphatase: FH508_0004655.
  3-Oxopropanoate => Acetyl-CoA. 3-Oxopropanoate + CoA + NAD+ <=> Acetyl-CoA + CO2 + NADH + H+ (R00705, EC 1.2.1.18, 1.2.1.27). Catalysed by malonate-semialdehyde dehydrogenase (acetylating) / methylmalonate-semialdehyde dehydrogenase: FH508_0002220, FH508_0004315, FH508_0008080.
  3-Oxopropanoate => Acetyl-CoA. 3-Oxopropanoate + CoA + NADP+ <=> Acetyl-CoA + CO2 + NADPH + H+ (R00706, EC 1.2.1.18). Catalysed by malonate-semialdehyde dehydrogenase (acetylating) / methylmalonate-semialdehyde dehydrogenase: FH508_0002220, FH508_0004315, FH508_0008080.
  Glycerone phosphate => D-Glyceraldehyde 3-phosphate. D-Glyceraldehyde 3-phosphate <=> Glycerone phosphate (R01015, EC 5.3.1.1). Catalysed by triosephosphate isomerase (TIM): tpiA (FH508_0019860).
  myo-Inositol 4-phosphate => myo-Inositol. myo-Inositol 4-phosphate + H2O <=> myo-Inositol + Orthophosphate (R01186, EC 3.1.3.25). Catalysed by myo-inositol-1(or 4)-monophosphatase: FH508_0004655.
